output (mishakula-group/BioEMMA_article): gluconeogenesis I
Organism: an organism or community that the file does not name
24 reactions and 24 genes.

- NAD + L-Malate → CO2 + Pyruvate + NADH in the cytosol. (S)-malate:NAD+ oxidoreductase (decarboxylating) (EC 1.1.1.38), encoded by BJKHBEAE_01244 or BJKHBEAE_03869. KEGG R00214; MetaNetX MNXR101446.
- H2O + Pyruvate + ATP → Phosphate + 3 H+ + AMP + Phosphoenolpyruvate in the cytosol. ATP:pyruvate,water phosphotransferase (EC 2.7.9.2), encoded by BJKHBEAE_00286. KEGG R00199; MetaNetX MNXR103140.
- ATP + Oxaloacetate ⇌ CO2 + ADP + Phosphoenolpyruvate in the cytosol. ATP:oxaloacetate carboxy-lyase (transphosphorylating;phosphoenolpyruvate-forming) (EC 4.1.1.49), encoded by BJKHBEAE_02704. KEGG R00341; MetaNetX MNXR103099.
- 2-Phospho-D-glycerate ⇌ H2O + Phosphoenolpyruvate in the cytosol. 2-phospho-D-glycerate hydro-lyase (phosphoenolpyruvate-forming) (EC 4.2.1.11), encoded by BJKHBEAE_00831. KEGG R00658; MetaNetX MNXR97932.
- NADP + L-Malate → CO2 + Pyruvate + NADPH in the cytosol. (S)-Malate:NADP+ oxidoreductase(oxaloacetate-decarboxylating) (EC 1.1.1.40), encoded by BJKHBEAE_01244. KEGG R00216; MetaNetX MNXR101443.
- NAD + L-Malate ⇌ H+ + NADH + Oxaloacetate in the cytosol. (S)-malate:NAD+ oxidoreductase (EC 1.1.1.37), encoded by BJKHBEAE_03442. KEGG R00342; MetaNetX MNXR101439.
- H+ + Oxaloacetate → CO2 + Pyruvate in the cytosol. oxaloacetate carboxy-lyase (pyruvate-forming) (EC 1.1.1.40), encoded by BJKHBEAE_00139 or BJKHBEAE_01244 or BJKHBEAE_03869. KEGG R00217; MetaNetX MNXR102097.
- H2O + D-fructose-1,6-bisphosphate → Phosphate + D-fructose-6-phosphate in the cytosol. D-Fructose-1,6-bisphosphate 1-phosphohydrolase (EC 3.1.3.11), encoded by BJKHBEAE_00637 or BJKHBEAE_02391 or BJKHBEAE_02450 or BJKHBEAE_02804 or BJKHBEAE_03221. KEGG R00762; MetaNetX MNXR106670.
- D-glucose-6-phosphate ⇌ D-fructose-6-phosphate in the cytosol. D-glucose-6-phosphate aldose-ketose-isomerase (EC 5.3.1.9), encoded by BJKHBEAE_00894 or BJKHBEAE_01707. KEGG R00771; MetaNetX MNXR106678.
- beta-D-Glucose 6-phosphate ⇌ D-fructose-6-phosphate in the cytosol. beta-D-Glucose 6-phosphate ketol-isomerase (EC 5.3.1.9), encoded by BJKHBEAE_00894 or BJKHBEAE_01707.
- D-fructose-1,6-bisphosphate ⇌ Glycerone-phosphate + Glyceraldehyde3-phosphate in the cytosol. D-fructose-1,6-bisphosphate D-glyceraldehyde-3-phosphate-lyase (glycerone-phosphate-forming) (EC 4.1.2.13), encoded by BJKHBEAE_01940 or BJKHBEAE_02386 or BJKHBEAE_02569 or BJKHBEAE_02570. KEGG R01068; MetaNetX MNXR99459.
- Glyceraldehyde3-phosphate ⇌ Glycerone-phosphate in the cytosol. D-glyceraldehyde-3-phosphate aldose-ketose-isomerase (EC 5.3.1.1), encoded by BJKHBEAE_03215. KEGG R01015; MetaNetX MNXR104918.
- Sedoheptulose 1,7-bisphosphate ⇌ Glycerone-phosphate + D-Erythrose4-phosphate in the cytosol. Sedoheptulose 1,7-bisphosphate D-glyceraldehyde-3-phosphate-lyase (EC 4.1.2.13), encoded by BJKHBEAE_01940 or BJKHBEAE_02386 or BJKHBEAE_02569 or BJKHBEAE_02570. KEGG R01829; MetaNetX MNXR99461.
- D-fructose-1-phosphate ⇌ Glycerone-phosphate + D-Glyceraldehyde in the cytosol. D-Fructose 1-phosphate D-glyceraldehyde-3-phosphate-lyase (EC 4.1.2.13), encoded by BJKHBEAE_01940 or BJKHBEAE_02386 or BJKHBEAE_02569 or BJKHBEAE_02570. KEGG R02568; MetaNetX MNXR99460.
- 1,6-di-O-phosphonato-beta-D-fructofuranose ⇌ Glycerone-phosphate + Glyceraldehyde3-phosphate in the cytosol. beta-D-fructose-1,6-bisphosphate D-glyceraldehyde-3-phosphate-lyase (glycerone-phosphate-forming) (EC 4.1.2.13), encoded by BJKHBEAE_01940 or BJKHBEAE_02386 or BJKHBEAE_02569 or BJKHBEAE_02570.
- Phosphate + NAD + Glyceraldehyde3-phosphate ⇌ H+ + NADH + 1,3-Bisphospho-D-glycerate in the cytosol. D-Glyceraldehyde-3-phosphate:NAD+ oxidoreductase(phosphorylating) (EC 1.2.1.12), encoded by BJKHBEAE_00209 or BJKHBEAE_02388. KEGG R01061; MetaNetX MNXR100040.
- ATP + 3-Phosphoglycerate ⇌ ADP + 1,3-Bisphospho-D-glycerate in the cytosol. ATP:3-phospho-D-glycerate 1-phosphotransferase (EC 2.7.2.3), encoded by BJKHBEAE_02387. KEGG R01512; MetaNetX MNXR102538.
- 2-Phospho-D-glycerate ⇌ 3-Phosphoglycerate in the cytosol. 2-Phospho-D-glycerate 2,3-phosphomutase (EC 5.4.2.12), encoded by BJKHBEAE_00648 or BJKHBEAE_02165. KEGG R01518; MetaNetX MNXR102547.
- D-glucose-6-phosphate ⇌ beta-D-Glucose 6-phosphate in the cytosol. alpha-D-Glucose 6-phosphate ketol-isomerase (EC 5.3.1.9), encoded by BJKHBEAE_00894 or BJKHBEAE_01707.
- NAD + 3-(3,5-Diiodo-4-hydroxyphenyl)lactate ⇌ H+ + NADH + 3,5-Diiodo-4-hydroxyphenylpyruvate in the cytosol. 3-(3,5-Diiodo-4-hydroxyphenyl)lactate:NAD+ oxidoreductase (EC 1.1.1.37), encoded by BJKHBEAE_03442. KEGG R03431; MetaNetX MNXR108165.
- 3-Phospho-D-erythronate ⇌ H2O + Phosphoenol-4-deoxy-3-tetrulosonate in the cytosol. 3-Phospho-D-erythronate hydro-lyase (EC 4.2.1.11), encoded by BJKHBEAE_00831. KEGG R04206; MetaNetX MNXR108733.
- 6-O-phosphonato-alpha-D-glucopyranose ⇌ 6-O-phosphonato-beta-D-fructofuranose in the cytosol. alpha-D-Glucose 6-phosphate ketol-isomerase (EC 5.3.1.9), encoded by BJKHBEAE_00894 or BJKHBEAE_01707.
- H2O + 1,6-di-O-phosphonato-beta-D-fructofuranose → Phosphate + 6-O-phosphonato-beta-D-fructofuranose in the cytosol. beta-D-Fructose 1,6-bisphosphate 1-phosphohydrolase (EC 3.1.3.11), encoded by BJKHBEAE_00637 or BJKHBEAE_02391 or BJKHBEAE_02450 or BJKHBEAE_02804 or BJKHBEAE_03221.
- H2O + 1,6-di-O-phosphonato-beta-D-fructofuranose → Phosphate + D-fructose-6-phosphate in the cytosol. Fructose-bisphosphatase (EC 3.1.3.11), encoded by BJKHBEAE_00637 or BJKHBEAE_02391 or BJKHBEAE_02450 or BJKHBEAE_02804 or BJKHBEAE_03221.

Genes: BJKHBEAE_00286, BJKHBEAE_01244, BJKHBEAE_03869, BJKHBEAE_00139, BJKHBEAE_02704, BJKHBEAE_03442, BJKHBEAE_00831, BJKHBEAE_00637, BJKHBEAE_02391, BJKHBEAE_02450, BJKHBEAE_02804, BJKHBEAE_03221, BJKHBEAE_00894, BJKHBEAE_01707, BJKHBEAE_03215, BJKHBEAE_00209, BJKHBEAE_02388, BJKHBEAE_01940, BJKHBEAE_02386, BJKHBEAE_02569, BJKHBEAE_02570, BJKHBEAE_02387, BJKHBEAE_00648, BJKHBEAE_02165